One subsystem of KBase model GCF_000954135.1, a genome-scale metabolic model of Ralstonia mannitolilytica: 5 reactions and 9 genes.
The model file names no subsystems; reactions are grouped by the subsystem or pathway that their identifiers have in BiGG, VMH, KEGG or MetaCyc, so a group may be only a fragment of its pathway.

1. gamma-L-Glutamyl-L-cysteine:glycine ligase (ADP-forming), EC 6.3.2.3
   ATP + Glycine + gamma-Glutamylcysteine => ADP + Phosphate + GSH + H+  (cytosol)
   Genes: gshB

2. Glutathione:hydrogen-peroxide oxidoreductase, EC 1.11.1.9
   H2O2 + 2 GSH => 2 H2O + Oxidized glutathione  (cytosol)
   Genes: TK49_RS16335 and TK49_RS04575

3. glutathione:NADP+ oxidoreductase, EC 1.6.4.2, 1.8.1.7
   NADP + 2 GSH <=> NADPH + H+ + Oxidized glutathione  (cytosol)
   Genes: TK49_RS03515

4. glutathione gamma-glutamylaminopeptidase, EC 2.3.2.2, 3.4.19.13
   H2O + GSH <=> L-Glutamate + Cys-Gly  (cytosol)
   Genes: TK49_RS15700

5. L-cysteinylglycine dipeptidase, EC 3.4.11.1, 3.4.11.2, 3.4.11.23
   H2O + Cys-Gly <=> Glycine + L-Cysteine  (cytosol)
   Genes: map or TK49_RS15345 or pepN or TK49_RS11025 or TK49_RS11025

Genes: gshB, map, TK49_RS15345, pepN, TK49_RS11025, TK49_RS16335, TK49_RS04575, TK49_RS15700, TK49_RS03515

Subsystem: Glutathione metabolism